Path2Models BMID000000142433: Folate biosynthesis
Organism: Coprococcus sp. ART55/1
23 reactions and 12 genes.
The model assigns no subsystems; reactions are grouped by the KEGG pathway of their KEGG reaction, so a group may be only a fragment of its pathway. Arrows are two-way because the pipeline did not curate directions.

reaction | equation | compartment | EC | gene rule | PMID
MNXR14999_i: dihydrofolate:NAD+ oxidoreductase | H(+) + NADH(2-) + folate ⇌ dihydrofolate(2-) + NAD(+) | intracellular | 1.5.1.3 | CCU_27850 | -
MNXR14705_i: 5,6,7,8-tetrahydrofolate:NAD+ oxidoreductase | H(+) + NADH(2-) + dihydrofolate(2-) ⇌ (6S)-5,6,7,8-tetrahydrofolate + NAD(+) | intracellular | 1.5.1.3 | CCU_27850 | -
MNXR14706_i: 5,6,7,8-tetrahydrofolate:NAD+ oxidoreductase | 2 H(+) + 2 NADH(2-) + folate ⇌ (6S)-5,6,7,8-tetrahydrofolate + 2 NAD(+) | intracellular | 1.5.1.3 | CCU_27850 | -
MNXR1561_i: 5,6,7,8-tetrahydrofolate:NADP+ oxidoreductase | H(+) + dihydrofolate(2-) + NADPH ⇌ NADP(+) + (6S)-5,6,7,8-tetrahydrofolate | intracellular | 1.5.1.3 | CCU_27850 | -
MNXR2269_i: dihydrofolate:NADP+ oxidoreductase | H(+) + NADPH + folate ⇌ dihydrofolate(2-) + NADP(+) | intracellular | 1.5.1.3 | CCU_27850 | -
MNXR32670_i: 7,8-dihydropteroate:L-glutamate ligase (ADP-forming) | H(+) + dihydrofolate(2-) + ADP + phosphate ⇌ ATP + L-glutamate + 7,8-dihydropteroate | intracellular | 6.3.2.12, 6.3.2.17 | CCU_00990 or CCU_11770 | -
MNXR55231_i: 2-amino-4-hydroxy-6-hydroxymethyl-7,8-dihydropteridine-diphosphate:4-aminobenzoate 2-amino-4-hydroxydihydropteridine-6-methenyltransferase | 2-Amino-4-hydroxy-6-hydroxymethyl-7,8-dihydropteridine diphosphate + 4-aminobenzoate ⇌ diphosphate(3-) + 7,8-dihydropteroate | intracellular | 2.5.1.15 | CCU_11750 | -
MNXR1587_i: 2-amino-4-hydroxy-6-hydroxymethyl-7,8-dihydropteridine:4-aminobenzoate 2-amino-4-hydroxydihydropteridine-6-methenyltransferase | H2O + 7,8-dihydropteroate ⇌ 4-aminobenzoate + 2-amino-6-(hydroxymethyl)-7,8-dihydropteridin-4-ol | intracellular | 2.5.1.15 | CCU_11750 | -
MNXR55638_i: ATP:2-amino-4-hydroxy-6-hydroxymethyl-7,8-dihydropteridine 6'-pyrophosphotransferase | H(+) + 2-Amino-4-hydroxy-6-hydroxymethyl-7,8-dihydropteridine diphosphate + AMP ⇌ ATP + 2-amino-6-(hydroxymethyl)-7,8-dihydropteridin-4-ol | intracellular | 2.7.6.3 | CCU_11740 | -
MNXR1567_i: 2-amino-4-hydroxy-6-(D-erythro-1,2,3-trihydroxypropyl)-7,8-dihydropteridine glycolaldehyde-lyase | 7,8-dihydroneopterin ⇌ glycolaldehyde + 2-amino-6-(hydroxymethyl)-7,8-dihydropteridin-4-ol | intracellular | 4.1.2.25 | CCU_11740 | -
MNXR467_i: 4-amino-4-deoxychorismate pyruvate-lyase | H(+) + pyruvate + 4-aminobenzoate ⇌ 4-amino-4-deoxychorismate(1-) | intracellular | 4.1.3.38 | CCU_10000 | -
MNXR30623_i: chorismate:L-glutamine aminotransferase | chorismate(2-) + L-glutamine zwitterion ⇌ 4-amino-4-deoxychorismate(1-) + L-glutamate | intracellular | 2.6.1.85 | CCU_09990 | -
MNXR36005_i: Tetrahydrofolyl-[Glu](n):L-glutamate gamma-ligase (ADP-forming) | Tetrahydrofolyl-[Glu](n) + ATP + L-glutamate ⇌ Tetrahydrofolyl-[Glu](n) + ADP + phosphate | intracellular | 6.3.2.17 | CCU_00990 or CCU_11770 | -
MNXR55940_i: Tetrahydrofolate:L-glutamate gamma-ligase (ADP-forming) | ATP + (6S)-5,6,7,8-tetrahydrofolate + L-glutamate ⇌ a tetrahydrofolate-glutamate + ADP + phosphate | intracellular | 6.3.2.17 | CCU_00990 or CCU_11770 | -
MNXR14707_i: 5,6,7,8-tetrahydrofolate:NADP+ oxidoreductase | 2 H(+) + 2 NADPH + folate ⇌ 2 NADP(+) + (6S)-5,6,7,8-tetrahydrofolate | intracellular | 1.5.1.3 | CCU_27850 | -
MNXR8748_i: 7-aminomethyl-7-carbaguanine:NADP+ oxidoreductase | 3 H(+) + 7-cyano-7-deazaguanine + 2 NADPH ⇌ 7-ammoniomethyl-7-deazaguanine + 2 NADP(+) | intracellular | 1.7.1.13 | CCU_01000 | -
MNXR59148_i: GTP 8,9-hydrolase | H(+) + H2O + GTP ⇌ Formamidopyrimidine nucleoside triphosphate | intracellular | 3.5.4.16 | CCU_02780 | -
MNXR59764_i: formamidopyrimidine nucleoside triphosphate amidohydrolase | H2O + Formamidopyrimidine nucleoside triphosphate ⇌ 2 H(+) + formate + triaminopyrimidine triphosphate | intracellular | 3.5.4.16 | CCU_02780 | -
MNXR59765_i: 2,5-Diaminopyrimidine nucleoside triphosphate mutase | H(+) + triaminopyrimidine triphosphate ⇌ 2,5-Diamino-6-(5'-triphosphoryl-3',4'-trihydroxy-2'-oxopentyl)- amino-4-oxopyrimidine | intracellular | 3.5.4.16 | CCU_02780 | -
MNXR59688_i: 2-Amino-4-hydroxy-6-(erythro-1,2,3-trihydroxypropyl) dihydropteridine triphosphate hydrolase | H(+) + H2O + 7,8-dihydroneopterin 3'-triphosphate(4-) ⇌ 2,5-Diamino-6-(5'-triphosphoryl-3',4'-trihydroxy-2'-oxopentyl)- amino-4-oxopyrimidine | intracellular | 3.5.4.16 | CCU_02780 | -
MNXR19155_i: 7-carboxy-7-carbaguanine:ammonia ligase (ADP-forming) | H(+) + H2O + 7-cyano-7-deazaguanine + ADP + phosphate ⇌ NH4(+) + ATP + 7-carboxy-7-deazaguanine | intracellular | 6.3.4.20 | CCU_02770 | -
MNXR4511_i: 2-amino-4-hydroxy-6-(erythro-1,2,3-trihydroxypropyl) dihydropteridine triphosphate lyase | H(+) + triphosphate(4-) + 6-pyruvoyl-5,6,7,8-tetrahydropterin ⇌ H(+) + 7,8-dihydroneopterin 3'-triphosphate(4-) | intracellular | 4.2.3.12 | CCU_02800 or CCU_28210 | -
MNXR19140_i: 7,8-dihydroneopterin 3'-triphosphate acetaldehyde-lyase (6-carboxy-5,6,7,8-tetrahydropterin and triphosphate-forming) | H(+) + H2O + 7,8-dihydroneopterin 3'-triphosphate(4-) ⇌ 2 H(+) + 6-carboxy-5,6,7,8-tetrahydropterin + triphosphate(4-) + acetaldehyde | intracellular | 4.1.2.50 | CCU_02800 or CCU_28210 | -